Phenylpropanoid biosynthesis in Campylobacter jejuni subsp jejuni 110 21
Subsystem of AGORA2 Campylobacter jejuni subsp jejuni 110 21, a genome-scale metabolic model of Campylobacter jejuni subsp jejuni 110 21, version 2.01. It holds 4 reactions and 2 genes.

- Coniferaldehyde + H2O + NADP+ <-> Ferulate + 2 H+ + NADPH in the cytosol. Coniferyl aldehyde:NADP oxidoreductase, encoded by WP_002854989.1 or CJE3_RS04050.
- Coniferaldehyde + H2O + NAD+ <-> Ferulate + 2 H+ + NADH in the cytosol. Coniferyl aldehyde:NAD oxidoreductase, encoded by CJE3_RS04050 or WP_002854989.1.
- H2O + NADP+ + Sinapaldehyde <-> 2 H+ + NADPH + Sinapate in the cytosol. sinapoyl aldehyde:NADP oxidoreductase, encoded by CJE3_RS04050 or WP_002854989.1.
- H2O + NAD+ + Sinapaldehyde <-> 2 H+ + NADH + Sinapate in the cytosol. sinapoyl aldehyde:NAD oxidoreductase, encoded by CJE3_RS04050 or WP_002854989.1.